One subsystem of Results_151015_negative_control_0.25_iMM904_NADcorrected_1127_FTHFLm_g_m_n_c (tlawrence3/Tasmanian-Devil), a genome-scale metabolic model of Saccharomyces cerevisiae S288C: 4 reactions.
The model file names no subsystems; reactions are grouped by the subsystem or pathway that their identifiers have in BiGG, VMH, KEGG or MetaCyc, so a group may be only a fragment of its pathway.

- CO2 [nucleus] ⇌ CO2 [cytosol]. CO2 nuclear transport via diffusion, no gene assigned.
- Bicarbonate [cytosol] ⇌ Bicarbonate [nucleus]. Bicarbonate nuclear transport via diffusion, no gene assigned.
- L_Aspartate [cytosol] ⇌ L_Aspartate [nucleus]. Aspartate nuclear transport via proton symport, no gene assigned.
- L_Aspartate [nucleus] ⇌ L_Aspartate [cytosol]. L aspartate nuclear transport via diffusion, no gene assigned.

Subsystem: Transport, Nuclear